Metabolic pathways - Wolbachia endosymbiont of Drosophila pseudotakahashii (part 1 of 3)
KEGG pathway wev01100
Organism: Wolbachia endosymbiont of Drosophila pseudotakahashii (Prokaryotes > Bacteria > Alphaproteobacteria > Wolbachia)
The steps and any description are KEGG's general ones. This genome's genes are matched to them by orthology.
Class: Pathway map

Fatty acid biosynthesis, elongation (module M00083, complete in this genome)
1) Acetyl-[acyl-carrier protein] + Malonyl-[acyl-carrier protein] <=> Acetoacetyl-[acp]. Acetyl-[acyl-carrier protein] + Malonyl-[acyl-carrier protein] <=> Acetoacetyl-[acp] + CO2 + Acyl-carrier protein (R04355, EC 2.3.1.179). Catalysed by 3-oxoacyl-[acyl-carrier-protein] synthase II: fabF (ONI09_00700).
2) Acetoacetyl-[acp] <=> (3R)-3-Hydroxybutanoyl-[acyl-carrier protein]. (3R)-3-Hydroxybutanoyl-[acyl-carrier protein] + NADP+ <=> Acetoacetyl-[acp] + NADPH + H+ (R04533, EC 1.1.1.100). Catalysed by 3-oxoacyl-[acyl-carrier protein] reductase: fabG (ONI09_03020).
3) (3R)-3-Hydroxybutanoyl-[acyl-carrier protein] <=> But-2-enoyl-[acyl-carrier protein]. (3R)-3-Hydroxybutanoyl-[acyl-carrier protein] <=> But-2-enoyl-[acyl-carrier protein] + H2O (R04428, EC 4.2.1.59). Catalysed by 3-hydroxyacyl-[acyl-carrier-protein] dehydratase: fabZ (ONI09_02160).
4) But-2-enoyl-[acyl-carrier protein] <=> Butyryl-[acp]. Butyryl-[acp] + NAD+ <=> But-2-enoyl-[acyl-carrier protein] + NADH + H+ (R04429, EC 1.3.1.9). Catalysed by enoyl-[acyl-carrier protein] reductase I: ONI09_05605; enoyl-[acyl-carrier protein] reductase II: ONI09_00580. Alternatively: Butyryl-[acp] + NADP+ <=> But-2-enoyl-[acyl-carrier protein] + NADPH + H+ (R04430, EC 1.3.1.10). Catalysed by enoyl-[acyl-carrier protein] reductase I: ONI09_05605.
5) Butyryl-[acp] + Malonyl-[acyl-carrier protein] <=> 3-Oxohexanoyl-[acp]. Butyryl-[acp] + Malonyl-[acyl-carrier protein] <=> 3-Oxohexanoyl-[acp] + CO2 + Acyl-carrier protein (R04952, EC 2.3.1.179). Catalysed by 3-oxoacyl-[acyl-carrier-protein] synthase II: fabF.
6) 3-Oxohexanoyl-[acp] <=> (3R)-3-Hydroxyhexanoyl-[acyl-carrier protein]. (3R)-3-Hydroxyhexanoyl-[acyl-carrier protein] + NADP+ <=> 3-Oxohexanoyl-[acp] + NADPH + H+ (R04953, EC 1.1.1.100). Catalysed by 3-oxoacyl-[acyl-carrier protein] reductase: fabG.
7) (3R)-3-Hydroxyhexanoyl-[acyl-carrier protein] <=> trans-Hex-2-enoyl-[acp]. (3R)-3-Hydroxyhexanoyl-[acyl-carrier protein] <=> trans-Hex-2-enoyl-[acp] + H2O (R04954, EC 4.2.1.59). Catalysed by 3-hydroxyacyl-[acyl-carrier-protein] dehydratase: fabZ.
8) trans-Hex-2-enoyl-[acp] <=> Hexanoyl-[acp]. Hexanoyl-[acp] + NAD+ <=> trans-Hex-2-enoyl-[acp] + NADH + H+ (R04955, EC 1.3.1.9). Catalysed by enoyl-[acyl-carrier protein] reductase I: ONI09_05605; enoyl-[acyl-carrier protein] reductase II: ONI09_00580. Alternatively: Hexanoyl-[acp] + NADP+ <=> trans-Hex-2-enoyl-[acp] + NADPH + H+ (R04956, EC 1.3.1.10). Catalysed by enoyl-[acyl-carrier protein] reductase I: ONI09_05605.
9) Hexanoyl-[acp] + Malonyl-[acyl-carrier protein] <=> 3-Oxooctanoyl-[acp]. Hexanoyl-[acp] + Malonyl-[acyl-carrier protein] <=> 3-Oxooctanoyl-[acp] + CO2 + Acyl-carrier protein (R04957, EC 2.3.1.179). Catalysed by 3-oxoacyl-[acyl-carrier-protein] synthase II: fabF.
10) 3-Oxooctanoyl-[acp] <=> (3R)-3-Hydroxyoctanoyl-[acyl-carrier protein]. (3R)-3-Hydroxyoctanoyl-[acyl-carrier protein] + NADP+ <=> 3-Oxooctanoyl-[acp] + NADPH + H+ (R04536, EC 1.1.1.100). Catalysed by 3-oxoacyl-[acyl-carrier protein] reductase: fabG.
11) (3R)-3-Hydroxyoctanoyl-[acyl-carrier protein] <=> trans-Oct-2-enoyl-[acp]. (3R)-3-Hydroxyoctanoyl-[acyl-carrier protein] <=> trans-Oct-2-enoyl-[acp] + H2O (R04537, EC 4.2.1.59). Catalysed by 3-hydroxyacyl-[acyl-carrier-protein] dehydratase: fabZ.
12) trans-Oct-2-enoyl-[acp] <=> Octanoyl-[acp]. Octanoyl-[acp] + NAD+ <=> trans-Oct-2-enoyl-[acp] + NADH + H+ (R04958, EC 1.3.1.9). Catalysed by enoyl-[acyl-carrier protein] reductase I: ONI09_05605; enoyl-[acyl-carrier protein] reductase II: ONI09_00580. Alternatively: Octanoyl-[acp] + NADP+ <=> trans-Oct-2-enoyl-[acp] + NADPH + H+ (R04959, EC 1.3.1.10). Catalysed by enoyl-[acyl-carrier protein] reductase I: ONI09_05605.
13) Octanoyl-[acp] + Malonyl-[acyl-carrier protein] <=> 3-Oxodecanoyl-[acp]. Octanoyl-[acp] + Malonyl-[acyl-carrier protein] <=> 3-Oxodecanoyl-[acp] + CO2 + Acyl-carrier protein (R04960, EC 2.3.1.179). Catalysed by 3-oxoacyl-[acyl-carrier-protein] synthase II: fabF.
14) 3-Oxodecanoyl-[acp] <=> (3R)-3-Hydroxydecanoyl-[acyl-carrier protein]. (3R)-3-Hydroxydecanoyl-[acyl-carrier protein] + NADP+ <=> 3-Oxodecanoyl-[acp] + NADPH (R04534, EC 1.1.1.100). Catalysed by 3-oxoacyl-[acyl-carrier protein] reductase: fabG.
15) (3R)-3-Hydroxydecanoyl-[acyl-carrier protein] <=> trans-Dec-2-enoyl-[acp]. (3R)-3-Hydroxydecanoyl-[acyl-carrier protein] <=> trans-Dec-2-enoyl-[acp] + H2O (R04535, EC 4.2.1.59). Catalysed by 3-hydroxyacyl-[acyl-carrier-protein] dehydratase: fabZ.
16) trans-Dec-2-enoyl-[acp] <=> Decanoyl-[acp]. Decanoyl-[acp] + NAD+ <=> trans-Dec-2-enoyl-[acp] + NADH + H+ (R04961, EC 1.3.1.9). Catalysed by enoyl-[acyl-carrier protein] reductase I: ONI09_05605; enoyl-[acyl-carrier protein] reductase II: ONI09_00580. Alternatively: Decanoyl-[acp] + NADP+ <=> trans-Dec-2-enoyl-[acp] + NADPH + H+ (R04962, EC 1.3.1.10). Catalysed by enoyl-[acyl-carrier protein] reductase I: ONI09_05605.
17) Decanoyl-[acp] + Malonyl-[acyl-carrier protein] <=> 3-Oxododecanoyl-[acp]. Decanoyl-[acp] + Malonyl-[acyl-carrier protein] <=> 3-Oxododecanoyl-[acp] + CO2 + Acyl-carrier protein (R04963, EC 2.3.1.179). Catalysed by 3-oxoacyl-[acyl-carrier-protein] synthase II: fabF.
18) 3-Oxododecanoyl-[acp] <=> (3R)-3-Hydroxydodecanoyl-[acyl-carrier protein]. (3R)-3-Hydroxydodecanoyl-[acyl-carrier protein] + NADP+ <=> 3-Oxododecanoyl-[acp] + NADPH + H+ (R04964, EC 1.1.1.100). Catalysed by 3-oxoacyl-[acyl-carrier protein] reductase: fabG.
19) (3R)-3-Hydroxydodecanoyl-[acyl-carrier protein] <=> trans-Dodec-2-enoyl-[acp]. (3R)-3-Hydroxydodecanoyl-[acyl-carrier protein] <=> trans-Dodec-2-enoyl-[acp] + H2O (R04965, EC 4.2.1.59). Catalysed by 3-hydroxyacyl-[acyl-carrier-protein] dehydratase: fabZ.
20) trans-Dodec-2-enoyl-[acp] <=> Dodecanoyl-[acyl-carrier protein]. Dodecanoyl-[acyl-carrier protein] + NAD+ <=> trans-Dodec-2-enoyl-[acp] + NADH + H+ (R04724, EC 1.3.1.9). Catalysed by enoyl-[acyl-carrier protein] reductase I: ONI09_05605; enoyl-[acyl-carrier protein] reductase II: ONI09_00580. Alternatively: Dodecanoyl-[acyl-carrier protein] + NADP+ <=> trans-Dodec-2-enoyl-[acp] + NADPH + H+ (R04725, EC 1.3.1.10). Catalysed by enoyl-[acyl-carrier protein] reductase I: ONI09_05605.
21) Dodecanoyl-[acyl-carrier protein] + Malonyl-[acyl-carrier protein] <=> 3-Oxotetradecanoyl-[acp]. Dodecanoyl-[acyl-carrier protein] + Malonyl-[acyl-carrier protein] <=> 3-Oxotetradecanoyl-[acp] + CO2 + Acyl-carrier protein (R04726, EC 2.3.1.179). Catalysed by 3-oxoacyl-[acyl-carrier-protein] synthase II: fabF.
22) 3-Oxotetradecanoyl-[acp] <=> (3R)-3-Hydroxytetradecanoyl-[acyl-carrier protein]. (3R)-3-Hydroxytetradecanoyl-[acyl-carrier protein] + NADP+ <=> 3-Oxotetradecanoyl-[acp] + NADPH + H+ (R04566, EC 1.1.1.100). Catalysed by 3-oxoacyl-[acyl-carrier protein] reductase: fabG.
23) (3R)-3-Hydroxytetradecanoyl-[acyl-carrier protein] <=> trans-Tetradec-2-enoyl-[acp]. (3R)-3-Hydroxytetradecanoyl-[acyl-carrier protein] <=> trans-Tetradec-2-enoyl-[acp] + H2O (R04568, EC 4.2.1.59). Catalysed by 3-hydroxyacyl-[acyl-carrier-protein] dehydratase: fabZ.
24) trans-Tetradec-2-enoyl-[acp] <=> Tetradecanoyl-[acp]. Tetradecanoyl-[acp] + NAD+ <=> trans-Tetradec-2-enoyl-[acp] + NADH + H+ (R04966, EC 1.3.1.9). Catalysed by enoyl-[acyl-carrier protein] reductase I: ONI09_05605; enoyl-[acyl-carrier protein] reductase II: ONI09_00580. Alternatively: Tetradecanoyl-[acp] + NADP+ <=> trans-Tetradec-2-enoyl-[acp] + NADPH + H+ (R04967, EC 1.3.1.10). Catalysed by enoyl-[acyl-carrier protein] reductase I: ONI09_05605.
25) Tetradecanoyl-[acp] + Malonyl-[acyl-carrier protein] <=> 3-Oxohexadecanoyl-[acp]. Tetradecanoyl-[acp] + Malonyl-[acyl-carrier protein] <=> 3-Oxohexadecanoyl-[acp] + CO2 + Acyl-carrier protein (R04968, EC 2.3.1.179). Catalysed by 3-oxoacyl-[acyl-carrier-protein] synthase II: fabF.
26) 3-Oxohexadecanoyl-[acp] <=> (3R)-3-Hydroxypalmitoyl-[acyl-carrier protein]. (3R)-3-Hydroxypalmitoyl-[acyl-carrier protein] + NADP+ <=> 3-Oxohexadecanoyl-[acp] + NADPH + H+ (R04543, EC 1.1.1.100). Catalysed by 3-oxoacyl-[acyl-carrier protein] reductase: fabG.
27) (3R)-3-Hydroxypalmitoyl-[acyl-carrier protein] <=> trans-Hexadec-2-enoyl-[acp]. (3R)-3-Hydroxypalmitoyl-[acyl-carrier protein] <=> trans-Hexadec-2-enoyl-[acp] + H2O (R04544, EC 4.2.1.59). Catalysed by 3-hydroxyacyl-[acyl-carrier-protein] dehydratase: fabZ.
28) trans-Hexadec-2-enoyl-[acp] <=> Hexadecanoyl-[acp]. Hexadecanoyl-[acp] + NAD+ <=> trans-Hexadec-2-enoyl-[acp] + NADH + H+ (R04969, EC 1.3.1.9). Catalysed by enoyl-[acyl-carrier protein] reductase I: ONI09_05605; enoyl-[acyl-carrier protein] reductase II: ONI09_00580. Alternatively: Hexadecanoyl-[acp] + NADP+ <=> trans-Hexadec-2-enoyl-[acp] + NADPH + H+ (R04970, EC 1.3.1.10). Catalysed by enoyl-[acyl-carrier protein] reductase I: ONI09_05605.

Citrate cycle (TCA cycle, Krebs cycle) (module M00009, complete in this genome)
1) Acetyl-CoA + Oxaloacetate <=> Citrate. Citrate + CoA <=> Acetyl-CoA + H2O + Oxaloacetate (R00351, EC 2.3.3.1). Catalysed by citrate synthase: ONI09_02000.
2) Citrate <=> Isocitrate. Citrate <=> cis-Aconitate + H2O (R01325, EC 4.2.1.3). Catalysed by aconitate hydratase A / 2-methylisocitrate dehydratase: acnA (ONI09_05700). Then: Isocitrate <=> cis-Aconitate + H2O (R01900, EC 4.2.1.3). Catalysed by aconitate hydratase A / 2-methylisocitrate dehydratase: acnA. Alternatively: Citrate <=> Isocitrate (R01324, EC 4.2.1.3). Catalysed by aconitate hydratase A / 2-methylisocitrate dehydratase: acnA.
3) Isocitrate <=> 2-Oxoglutarate. Isocitrate + NADP+ <=> Oxalosuccinate + NADPH + H+ (R01899, EC 1.1.1.42). Catalysed by isocitrate dehydrogenase: icd (ONI09_02285). Then: Oxalosuccinate <=> 2-Oxoglutarate + CO2 (R00268, EC 1.1.1.42). Catalysed by isocitrate dehydrogenase: icd. Alternatively: Isocitrate + NADP+ <=> 2-Oxoglutarate + CO2 + NADPH + H+ (R00267, EC 1.1.1.42). Catalysed by isocitrate dehydrogenase: icd.
4) 2-Oxoglutarate + Enzyme N6-(lipoyl)lysine => [Dihydrolipoyllysine-residue succinyltransferase] S-succinyldihydrolipoyllysine. 2-Oxoglutarate + Thiamin diphosphate <=> 3-Carboxy-1-hydroxypropyl-ThPP + CO2 (R00621, EC 1.2.4.2). Catalysed by 2-oxoglutarate dehydrogenase E1 component: ONI09_06725. Then: 3-Carboxy-1-hydroxypropyl-ThPP + Enzyme N6-(lipoyl)lysine <=> [Dihydrolipoyllysine-residue succinyltransferase] S-succinyldihydrolipoyllysine + Thiamin diphosphate (R03316, EC 1.2.4.2). Catalysed by 2-oxoglutarate dehydrogenase E1 component: ONI09_06725. Alternatively: 2-Oxoglutarate + Enzyme N6-(lipoyl)lysine <=> [Dihydrolipoyllysine-residue succinyltransferase] S-succinyldihydrolipoyllysine + CO2 (R01700, EC 1.2.4.2). Catalysed by 2-oxoglutarate dehydrogenase E1 component: ONI09_06725.
5) [Dihydrolipoyllysine-residue succinyltransferase] S-succinyldihydrolipoyllysine => Succinyl-CoA + Enzyme N6-(dihydrolipoyl)lysine. Succinyl-CoA + Enzyme N6-(dihydrolipoyl)lysine <=> CoA + [Dihydrolipoyllysine-residue succinyltransferase] S-succinyldihydrolipoyllysine (R02570, EC 2.3.1.61). Catalysed by 2-oxoglutarate dehydrogenase E2 component (dihydrolipoamide succinyltransferase): odhB (ONI09_05135).
6) Enzyme N6-(dihydrolipoyl)lysine <=> Enzyme N6-(lipoyl)lysine. Enzyme N6-(dihydrolipoyl)lysine + NAD+ <=> Enzyme N6-(lipoyl)lysine + NADH + H+ (R07618, EC 1.8.1.4). Catalysed by dihydrolipoyl dehydrogenase: lpdA (ONI09_02470), lpdA (ONI09_04535).
7) Succinyl-CoA <=> Succinate. ATP + Succinate + CoA <=> ADP + Orthophosphate + Succinyl-CoA (R00405, EC 6.2.1.5). Catalysed by succinyl-CoA synthetase alpha subunit: sucD (ONI09_06235); succinyl-CoA synthetase beta subunit: sucC (ONI09_06240).
8) Succinate <=> Fumarate. Quinone + Succinate <=> Hydroquinone + Fumarate (R02164, EC 1.3.5.1). Catalysed by succinate dehydrogenase flavoprotein subunit: sdhA (ONI09_03970); succinate dehydrogenase iron-sulfur subunit: ONI09_02615; succinate dehydrogenase cytochrome b subunit: sdhC (ONI09_06305); succinate dehydrogenase membrane anchor subunit: sdhD (ONI09_06310).
9) Fumarate <=> (S)-Malate. (S)-Malate <=> Fumarate + H2O (R01082, EC 4.2.1.2). Catalysed by fumarate hydratase, class II: fumC (ONI09_03670).
10) (S)-Malate <=> Oxaloacetate. (S)-Malate + NAD+ <=> Oxaloacetate + NADH + H+ (R00342, EC 1.1.1.37). Catalysed by malate dehydrogenase: mdh (ONI09_01875).

De novo purine biosynthesis, PRPP + glutamine => IMP (module M00048, complete in this genome)
1) 5-Phospho-alpha-D-ribose 1-diphosphate + L-Glutamine <=> 5-Phosphoribosylamine. 5-Phosphoribosylamine + Diphosphate + L-Glutamate <=> L-Glutamine + 5-Phospho-alpha-D-ribose 1-diphosphate + H2O (R01072, EC 2.4.2.14). Catalysed by amidophosphoribosyltransferase: purF (ONI09_02045).
2) 5-Phosphoribosylamine <=> 5'-Phosphoribosylglycinamide. ATP + 5-Phosphoribosylamine + Glycine <=> ADP + Orthophosphate + 5'-Phosphoribosylglycinamide (R04144, EC 6.3.4.13). Catalysed by phosphoribosylamine---glycine ligase: purD (ONI09_00140).
3) 5'-Phosphoribosylglycinamide <=> 5'-Phosphoribosyl-N-formylglycinamide. 10-Formyltetrahydrofolate + 5'-Phosphoribosylglycinamide <=> Tetrahydrofolate + 5'-Phosphoribosyl-N-formylglycinamide (R04325, EC 2.1.2.2). Catalysed by phosphoribosylglycinamide formyltransferase 1: purN (ONI09_02415).
4) 5'-Phosphoribosyl-N-formylglycinamide <=> 2-(Formamido)-N1-(5'-phosphoribosyl)acetamidine. ATP + 5'-Phosphoribosyl-N-formylglycinamide + L-Glutamine + H2O <=> ADP + Orthophosphate + 2-(Formamido)-N1-(5'-phosphoribosyl)acetamidine + L-Glutamate (R04463, EC 6.3.5.3). Catalysed by phosphoribosylformylglycinamidine synthase subunit PurQ / glutaminase: ONI09_01080; phosphoribosylformylglycinamidine synthase subunit PurSL: ONI09_06170.
5) 2-(Formamido)-N1-(5'-phosphoribosyl)acetamidine <=> Aminoimidazole ribotide. ATP + 2-(Formamido)-N1-(5'-phosphoribosyl)acetamidine <=> ADP + Orthophosphate + Aminoimidazole ribotide (R04208, EC 6.3.3.1). Catalysed by phosphoribosylformylglycinamidine cyclo-ligase: purM (ONI09_01105).
6) Aminoimidazole ribotide <=> 5-Carboxyamino-1-(5-phospho-D-ribosyl)imidazole. ATP + Aminoimidazole ribotide + HCO3- <=> ADP + Orthophosphate + 5-Carboxyamino-1-(5-phospho-D-ribosyl)imidazole (R07404, EC 6.3.4.18). Catalysed by 5-(carboxyamino)imidazole ribonucleotide synthase: ONI09_01965.
7) 5-Carboxyamino-1-(5-phospho-D-ribosyl)imidazole <=> 1-(5-Phospho-D-ribosyl)-5-amino-4-imidazolecarboxylate (R07405, EC 5.4.99.18). Catalysed by 5-(carboxyamino)imidazole ribonucleotide mutase: purE (ONI09_06715).
8) 1-(5-Phospho-D-ribosyl)-5-amino-4-imidazolecarboxylate <=> 1-(5'-Phosphoribosyl)-5-amino-4-(N-succinocarboxamide)-imidazole. ATP + 1-(5-Phospho-D-ribosyl)-5-amino-4-imidazolecarboxylate + L-Aspartate <=> ADP + Orthophosphate + 1-(5'-Phosphoribosyl)-5-amino-4-(N-succinocarboxamide)-imidazole (R04591, EC 6.3.2.6). Catalysed by phosphoribosylaminoimidazole-succinocarboxamide synthase: ONI09_01100.
9) 1-(5'-Phosphoribosyl)-5-amino-4-(N-succinocarboxamide)-imidazole <=> 1-(5'-Phosphoribosyl)-5-amino-4-imidazolecarboxamide. 1-(5'-Phosphoribosyl)-5-amino-4-(N-succinocarboxamide)-imidazole <=> Fumarate + 1-(5'-Phosphoribosyl)-5-amino-4-imidazolecarboxamide (R04559, EC 4.3.2.2). Catalysed by adenylosuccinate lyase: purB (ONI09_02310).
10) 1-(5'-Phosphoribosyl)-5-amino-4-imidazolecarboxamide <=> 1-(5'-Phosphoribosyl)-5-formamido-4-imidazolecarboxamide. 10-Formyltetrahydrofolate + 1-(5'-Phosphoribosyl)-5-amino-4-imidazolecarboxamide <=> Tetrahydrofolate + 1-(5'-Phosphoribosyl)-5-formamido-4-imidazolecarboxamide (R04560, EC 2.1.2.3). Catalysed by phosphoribosylaminoimidazolecarboxamide formyltransferase / IMP cyclohydrolase: purH (ONI09_01650).
11) 1-(5'-Phosphoribosyl)-5-formamido-4-imidazolecarboxamide <=> IMP. IMP + H2O <=> 1-(5'-Phosphoribosyl)-5-formamido-4-imidazolecarboxamide (R01127, EC 3.5.4.10). Catalysed by phosphoribosylaminoimidazolecarboxamide formyltransferase / IMP cyclohydrolase: purH.

Deoxyribonucleotide biosynthesis, ADP/GDP/CDP/UDP => dATP/dGTP/dCTP/dUTP (module M00053, complete in this genome)
1) ADP <=> dADP. dADP + Thioredoxin disulfide + H2O <=> Thioredoxin + ADP (R02017, EC 1.17.4.1). Catalysed by ribonucleoside-diphosphate reductase alpha chain: ONI09_05525; ribonucleoside-diphosphate reductase beta chain: ONI09_05440.
2) dADP <=> dATP. ATP + dADP <=> ADP + dATP (R01137, EC 2.7.4.6). Catalysed by nucleoside-diphosphate kinase: ndk (ONI09_00650).
3) New starting compound: GDP <=> dGDP. dGDP + Thioredoxin disulfide + H2O <=> GDP + Thioredoxin (R02019, EC 1.17.4.1). Catalysed by ribonucleoside-diphosphate reductase alpha chain: ONI09_05525; ribonucleoside-diphosphate reductase beta chain: ONI09_05440.
4) dGDP <=> dGTP. ATP + dGDP <=> ADP + dGTP (R01857, EC 2.7.4.6). Catalysed by nucleoside-diphosphate kinase: ndk.
5) New starting compound: CDP <=> dCDP. dCDP + Thioredoxin disulfide + H2O <=> Thioredoxin + CDP (R02024, EC 1.17.4.1). Catalysed by ribonucleoside-diphosphate reductase alpha chain: ONI09_05525; ribonucleoside-diphosphate reductase beta chain: ONI09_05440.
6) dCDP <=> dCTP. ATP + dCDP <=> ADP + dCTP (R02326, EC 2.7.4.6). Catalysed by nucleoside-diphosphate kinase: ndk.
7) New starting compound: UDP <=> dUDP. dUDP + Thioredoxin disulfide + H2O <=> Thioredoxin + UDP (R02018, EC 1.17.4.1). Catalysed by ribonucleoside-diphosphate reductase alpha chain: ONI09_05525; ribonucleoside-diphosphate reductase beta chain: ONI09_05440.
8) dUDP <=> dUTP. ATP + dUDP <=> ADP + dUTP (R02331, EC 2.7.4.6). Catalysed by nucleoside-diphosphate kinase: ndk.

Pyrimidine deoxyribonucleotide biosynthesis, UDP => dTTP (module M00938, complete in this genome)
1) UDP <=> dUDP. Reaction R02018 (ONI09_05525, ONI09_05440), as in step 7 of module M00053.
2) dUDP <=> dUTP. Reaction R02331 (ndk), as in step 8 of module M00053.
3) dUTP <=> dUMP. dUTP + H2O <=> dUMP + Diphosphate (R02100, EC 3.6.1.23). Catalysed by dUTP diphosphatase: dut (ONI09_05295).
4) dUMP <=> dTMP. 5,10-Methylenetetrahydrofolate + dUMP + NADPH + H+ <=> Tetrahydrofolate + dTMP + NADP+ (R06613, EC 2.1.1.148). Catalysed by thymidylate synthase (FAD): thyX (ONI09_00715).
5) dTMP <=> dTDP. ATP + dTMP <=> ADP + dTDP (R02094, EC 2.7.4.9). Catalysed by dTMP kinase: tmk (ONI09_06455).
6) dTDP <=> dTTP. ATP + dTDP <=> ADP + dTTP (R02093, EC 2.7.4.6). Catalysed by nucleoside-diphosphate kinase: ndk.

Guanine ribonucleotide biosynthesis, IMP => GDP,GTP (module M00050, complete in this genome)
1) IMP <=> Xanthosine 5'-phosphate. IMP + NAD+ + H2O <=> Xanthosine 5'-phosphate + NADH + H+ (R01130, EC 1.1.1.205). Catalysed by IMP dehydrogenase: guaB (ONI09_05630).
2) Xanthosine 5'-phosphate <=> GMP. ATP + Xanthosine 5'-phosphate + Ammonia <=> AMP + Diphosphate + GMP (R01230, EC 6.3.5.2). Catalysed by GMP synthase (glutamine-hydrolysing): guaA (ONI09_05530). Alternatively: ATP + Xanthosine 5'-phosphate + L-Glutamine + H2O <=> AMP + Diphosphate + GMP + L-Glutamate (R01231, EC 6.3.5.2). Catalysed by GMP synthase (glutamine-hydrolysing): guaA.
3) GMP <=> GDP. ATP + GMP <=> ADP + GDP (R00332, EC 2.7.4.8). Catalysed by guanylate kinase: gmk (ONI09_03945).
4) GDP <=> GTP. ATP + GDP <=> ADP + GTP (R00330, EC 2.7.4.6). Catalysed by nucleoside-diphosphate kinase: ndk.

Pyrimidine ribonucleotide biosynthesis, UMP => UDP/UTP,CDP/CTP (module M00052, complete in this genome)
1) UMP <=> UDP. ATP + UMP <=> ADP + UDP (R00158, EC 2.7.4.22). Catalysed by uridylate kinase: pyrH (ONI09_05080).
2) UDP <=> UTP. ATP + UDP <=> ADP + UTP (R00156, EC 2.7.4.6). Catalysed by nucleoside-diphosphate kinase: ndk.
3) UTP <=> CTP. ATP + UTP + Ammonia <=> ADP + Orthophosphate + CTP (R00571, EC 6.3.4.2). Catalysed by CTP synthase: ONI09_03800. Alternatively: ATP + UTP + L-Glutamine + H2O <=> ADP + Orthophosphate + CTP + L-Glutamate (R00573, EC 6.3.4.2). Catalysed by CTP synthase: ONI09_03800.
4) CTP <=> CDP. ATP + CDP <=> ADP + CTP (R00570, EC 2.7.4.6). Catalysed by nucleoside-diphosphate kinase: ndk.

Adenine ribonucleotide biosynthesis, IMP => ADP,ATP (module M00049, complete in this genome)
1) IMP <=> N6-(1,2-Dicarboxyethyl)-AMP. GTP + IMP + L-Aspartate <=> GDP + Orthophosphate + N6-(1,2-Dicarboxyethyl)-AMP (R01135, EC 6.3.4.4). Catalysed by adenylosuccinate synthase: ONI09_04460.
2) N6-(1,2-Dicarboxyethyl)-AMP <=> AMP. N6-(1,2-Dicarboxyethyl)-AMP <=> Fumarate + AMP (R01083, EC 4.3.2.2). Catalysed by adenylosuccinate lyase: purB.
3) AMP <=> ADP. ATP + AMP <=> 2 ADP (R00127, EC 2.7.4.3). Catalysed by adenylate kinase: ONI09_02960.
4) ADP <=> ATP. ATP + NDP <=> ADP + Nucleoside triphosphate (R00331, EC 2.7.4.6). Catalysed by nucleoside-diphosphate kinase: ndk.

Lipoic acid biosynthesis, plants and bacteria, octanoyl-ACP => dihydrolipoyl-E2/H (module M00881, complete in this genome)
1) Octanoyl-[acp] <=> [Lipoyl-carrier protein E2]-N6-octanoyl-L-lysine. Octanoyl-[acp] + Lipoyl-carrier protein E2 <=> [Lipoyl-carrier protein E2]-N6-octanoyl-L-lysine + Acyl-carrier protein (R12427, EC 2.3.1.181). Catalysed by lipoyl(octanoyl) transferase: lipB (ONI09_01065).
2) [Lipoyl-carrier protein E2]-N6-octanoyl-L-lysine <=> Enzyme N6-(dihydrolipoyl)lysine. [Lipoyl-carrier protein E2]-N6-octanoyl-L-lysine + [Fe-S] cluster scaffold protein carrying a [4Fe-4S]2+ cluster + 2 S-Adenosyl-L-methionine + 2 Reduced [2Fe-2S] ferredoxin + 8 H+ <=> Enzyme N6-(dihydrolipoyl)lysine + [Fe-S] cluster scaffold protein + 2 Hydrogen sulfide + 4 Fe2+ + 2 L-Methionine + 2 5'-Deoxyadenosine + 2 Oxidized [2Fe-2S] ferredoxin (R12423, EC 2.8.1.8). Catalysed by lipoyl synthase: lipA (ONI09_04145).
3) From the substrate of step 1: Octanoyl-[acp] <=> [Glycine cleavage system H]-N6-octanoyl-L-lysine. Octanoyl-[acp] + Glycine cleavage system H <=> [Glycine cleavage system H]-N6-octanoyl-L-lysine + Acyl-carrier protein (R12428, EC 2.3.1.181). Catalysed by lipoyl(octanoyl) transferase: lipB.
4) [Glycine cleavage system H]-N6-octanoyl-L-lysine <=> Dihydrolipoylprotein. [Glycine cleavage system H]-N6-octanoyl-L-lysine + [Fe-S] cluster scaffold protein carrying a [4Fe-4S]2+ cluster + 2 S-Adenosyl-L-methionine + 2 Reduced [2Fe-2S] ferredoxin + 8 H+ <=> Dihydrolipoylprotein + [Fe-S] cluster scaffold protein + 2 Hydrogen sulfide + 4 Fe2+ + 2 L-Methionine + 2 5'-Deoxyadenosine + 2 Oxidized [2Fe-2S] ferredoxin (R12424, EC 2.8.1.8). Catalysed by lipoyl synthase: lipA.

Phosphatidylethanolamine (PE) biosynthesis, PA => PS => PE (module M00093, complete in this genome)
1) Phosphatidate <=> CDP-diacylglycerol. CTP + Phosphatidate <=> Diphosphate + CDP-diacylglycerol (R01799, EC 2.7.7.41). Catalysed by phosphatidate cytidylyltransferase: ONI09_05060.
2) CDP-diacylglycerol <=> Phosphatidylserine. CDP-diacylglycerol + L-Serine <=> CMP + Phosphatidylserine (R01800, EC 2.7.8.8). Catalysed by CDP-diacylglycerol---serine O-phosphatidyltransferase: ONI09_01225.
3) Phosphatidylserine <=> Phosphatidylethanolamine. Phosphatidylserine <=> Phosphatidylethanolamine + CO2 (R02055, EC 4.1.1.65). Catalysed by phosphatidylserine decarboxylase: ONI09_01230.

Glutathione biosynthesis, glutamate => glutathione (module M00118, complete in this genome)
1) L-Glutamate <=> gamma-L-Glutamyl-L-cysteine. ATP + L-Glutamate + L-Cysteine <=> ADP + Orthophosphate + gamma-L-Glutamyl-L-cysteine (R00894, EC 6.3.2.2). Catalysed by glutamate---cysteine ligase: gshA (ONI09_00670).
2) gamma-L-Glutamyl-L-cysteine <=> Glutathione. ATP + gamma-L-Glutamyl-L-cysteine + Glycine <=> ADP + Orthophosphate + Glutathione (R00497, EC 6.3.2.3). Catalysed by glutathione synthase: gshB (ONI09_04550).

CAM (Crassulacean acid metabolism), light (module M00169, complete in this genome)
1) (S)-Malate <=> Pyruvate + CO2. (S)-Malate + NADP+ <=> Pyruvate + CO2 + NADPH + H+ (R00216, EC 1.1.1.40). Catalysed by malate dehydrogenase (oxaloacetate-decarboxylating)(NADP+): ONI09_03690.
2) Pyruvate <=> Phosphoenolpyruvate. ATP + Pyruvate + Orthophosphate <=> AMP + Phosphoenolpyruvate + Diphosphate (R00206, EC 2.7.9.1). Catalysed by pyruvate, orthophosphate dikinase: ppdK (ONI09_02800).

Reductive pentose phosphate cycle (Calvin cycle) (module M00165, partly present)
1) CO2 + D-Ribulose 1,5-bisphosphate <=> 3-Phospho-D-glycerate. Reaction R00024. No gene is listed for this step.
2) 3-Phospho-D-glycerate <=> 3-Phospho-D-glyceroyl phosphate. ATP + 3-Phospho-D-glycerate <=> ADP + 3-Phospho-D-glyceroyl phosphate (R01512, EC 2.7.2.3). Catalysed by phosphoglycerate kinase: ONI09_00565.
3) 3-Phospho-D-glyceroyl phosphate <=> D-Glyceraldehyde 3-phosphate. D-Glyceraldehyde 3-phosphate + Orthophosphate + NAD+ <=> 3-Phospho-D-glyceroyl phosphate + NADH + H+ (R01061, EC 1.2.1.12). Catalysed by glyceraldehyde 3-phosphate dehydrogenase (phosphorylating): ONI09_03890.
4) D-Glyceraldehyde 3-phosphate <=> Glycerone phosphate (R01015, EC 5.3.1.1). Catalysed by triosephosphate isomerase (TIM): ONI09_05645.
5) D-Glyceraldehyde 3-phosphate + Glycerone phosphate <=> D-Fructose 1,6-bisphosphate. D-Fructose 1,6-bisphosphate <=> Glycerone phosphate + D-Glyceraldehyde 3-phosphate (R01068, EC 4.1.2.13). Catalysed by fructose-bisphosphate aldolase, class I: ONI09_06375.
6) D-Fructose 1,6-bisphosphate <=> D-Fructose 6-phosphate. D-Fructose 1,6-bisphosphate + H2O <=> D-Fructose 6-phosphate + Orthophosphate (R00762, EC 3.1.3.11). Catalysed by fructose-1,6-bisphosphatase II: glpX (ONI09_02810).
7) D-Fructose 6-phosphate + D-Glyceraldehyde 3-phosphate <=> D-Erythrose 4-phosphate + D-Xylulose 5-phosphate (R01067, EC 2.2.1.1). Catalysed by transketolase: tkt (ONI09_04175).
8) D-Erythrose 4-phosphate + Glycerone phosphate <=> Sedoheptulose 1,7-bisphosphate. Sedoheptulose 1,7-bisphosphate <=> Glycerone phosphate + D-Erythrose 4-phosphate (R01829, EC 4.1.2.13). Catalysed by fructose-bisphosphate aldolase, class I: ONI09_06375.
9) From the product of step 7: D-Erythrose 4-phosphate + D-Fructose 6-phosphate <=> Sedoheptulose 7-phosphate + D-Glyceraldehyde 3-phosphate. Sedoheptulose 7-phosphate + D-Glyceraldehyde 3-phosphate <=> D-Erythrose 4-phosphate + D-Fructose 6-phosphate (R08575, EC 2.2.1.2). Catalysed by transaldolase: fsa (ONI09_05165).
10) From the product of step 8: Sedoheptulose 1,7-bisphosphate <=> Sedoheptulose 7-phosphate. Reaction R01845. No gene is listed for this step.
11) Sedoheptulose 7-phosphate + D-Glyceraldehyde 3-phosphate <=> D-Ribose 5-phosphate + D-Xylulose 5-phosphate (R01641, EC 2.2.1.1). Catalysed by transketolase: tkt.
12) D-Ribose 5-phosphate <=> D-Ribulose 5-phosphate. Reaction R01056. No gene is listed for this step.
13) From the product of step 11: D-Xylulose 5-phosphate <=> D-Ribulose 5-phosphate. D-Ribulose 5-phosphate <=> D-Xylulose 5-phosphate (R01529, EC 5.1.3.1). Catalysed by ribulose-phosphate 3-epimerase: rpe (ONI09_02690).
14) D-Ribulose 5-phosphate <=> D-Ribulose 1,5-bisphosphate. Reaction R01523. No gene is listed for this step.

Lysine biosynthesis, succinyl-DAP pathway, aspartate => lysine (module M00016, partly present)
1) L-Aspartate <=> 4-Phospho-L-aspartate. ATP + L-Aspartate <=> ADP + 4-Phospho-L-aspartate (R00480, EC 2.7.2.4). Catalysed by aspartate kinase: ONI09_00870.
2) 4-Phospho-L-aspartate <=> L-Aspartate 4-semialdehyde. L-Aspartate 4-semialdehyde + Orthophosphate + NADP+ <=> 4-Phospho-L-aspartate + NADPH + H+ (R02291, EC 1.2.1.11). Catalysed by aspartate-semialdehyde dehydrogenase: ONI09_00420.
3) L-Aspartate 4-semialdehyde <=> (2S,4S)-4-Hydroxy-2,3,4,5-tetrahydrodipicolinate. L-Aspartate 4-semialdehyde + Pyruvate <=> (2S,4S)-4-Hydroxy-2,3,4,5-tetrahydrodipicolinate + H2O (R10147, EC 4.3.3.7). Catalysed by 4-hydroxy-tetrahydrodipicolinate synthase: dapA (ONI09_02355).
4) (2S,4S)-4-Hydroxy-2,3,4,5-tetrahydrodipicolinate <=> 2,3,4,5-Tetrahydrodipicolinate. 2,3,4,5-Tetrahydrodipicolinate + NAD+ + H2O <=> (2S,4S)-4-Hydroxy-2,3,4,5-tetrahydrodipicolinate + NADH + H+ (R04198, EC 1.17.1.8). Catalysed by 4-hydroxy-tetrahydrodipicolinate reductase: dapB (ONI09_04295). Alternatively: 2,3,4,5-Tetrahydrodipicolinate + NADP+ + H2O <=> (2S,4S)-4-Hydroxy-2,3,4,5-tetrahydrodipicolinate + NADPH + H+ (R04199, EC 1.17.1.8). Catalysed by 4-hydroxy-tetrahydrodipicolinate reductase: dapB.
